One subsystem of 37326.9 (emmamglass/ProbioticsAndWomensHealth), a genome-scale metabolic model of Nocardia brasiliensis: 13 reactions and 19 genes.
The model file names no subsystems; reactions are grouped by the subsystem or pathway that their identifiers have in BiGG, VMH, KEGG or MetaCyc, so a group may be only a fragment of its pathway.
Identifiers like msp:Mspyr1_03210 are KEGG genes, often of other species, which seem to stand in for this genome's matching genes.

- Acetylhydrazine + Acetyl-CoA → Diacetylhydrazine + CoA in the cytosol. acetyl-CoA:acetylhydrazine N-acetyltransferase (EC 2.3.1.5), encoded by msp:Mspyr1_03210 or pjd:Pjdr2_3277.
- Isoniazid + Acetyl-CoA → N-Acetylisoniazid + CoA in the cytosol. acetyl-CoA: isoniazid N-acetyltransferase (EC 2.3.1.5), encoded by msp:Mspyr1_03210 or pjd:Pjdr2_3277.
- 5'-Deoxy-5-fluorocytidine + H2O + H+ ⇌ Doxifluridine + NH3 in the cytosol. 5'-deoxy-5-fluorocytidine aminohydrolase (EC 3.5.4.5), encoded by nbr:O3I_005400 or dau:Daud_2046.
- 6-Methylmercaptopurine + PRPP ⇌ 6-Methylthioinosine-5'-monophosphate + PPi + H+ in the cytosol. 6-Methylthiopurine 5'-Monophosphate Ribonucleotide:Diphosphate Phospho-D-Ribosyltransferase (EC 2.4.2.8), encoded by nbr:O3I_002150.
- Mercaptopurine + PRPP ⇌ 6-Thioinosine 5'-monophosphate + PPi + H+ in the cytosol. 6-Thioinosine 5'-Monophosphate:Diphosphate Phospho-D-Ribosyltransferase (EC 2.4.2.8), encoded by nbr:O3I_002150.
- 6-Thioinosine 5'-monophosphate + H2O + NAD ⇌ 6-Thioxanthine 5'-monophosphate + NADH + H+ in the cytosol. 6-thioinosine 5'-monophosphate:NAD+ oxidoreductase (EC 1.1.1.205), encoded by mmil:sm9_1399 or nbr:O3I_005070 or nbr:O3I_005075 or mig:Metig_1011 or cag:Cagg_3391 or nbr:O3I_019570.
- H2O + ATP + L-Glutamine + 6-Thioxanthine 5'-monophosphate ⇌ 6-Thioguanosine monophosphate + PPi + AMP + L-Glutamate + 3 H+ in the cytosol. 6-Thioxanthine 5'-Monophosphate:L-Glutamine Amido-Ligase (Amp-Forming) (EC 6.3.5.2), encoded by nbr:O3I_005085 or nbr:O3I_014645.
- Thioguanine + PRPP ⇌ 6-Thioguanosine monophosphate + PPi + H+ in the cytosol. 6-Thioguanosine Monophosphate:Diphosphate Phospho-D-Ribosyltransferase (EC 2.4.2.8), encoded by nbr:O3I_002150.
- 5-FU + 5-Deoxyribose-1-phosphate → Phosphate + Doxifluridine in the cytosol. 5'-deoxy-5-fluorouridine:phosphate deoxy-alpha-D-ribosyltransferase (EC 2.4.2.4), encoded by nbr:O3I_005410.
- deoxyribose-1-phosphate + 5-FU → Floxuridine + Phosphate in the cytosol. 5-fluorodeoxyuridine:phosphate deoxy-alpha-D-ribosyltransferase (EC 2.4.2.4), encoded by nbr:O3I_005410.
- 5-Fluorouridine + ATP ⇌ 5-Fluorouridine monophosphate + ADP + H+ in the cytosol. ATP:5-fluorouridine 5'-phosphotransferase (EC 2.7.1.48), encoded by brr:C1N80_08300 or dpu:SU48_05640 or djj:COP05_03410.
- 5-Fluorodihydrouracil + H2O ⇌ 2-Fluoro-3-ureidopropionic acid + H+ in the cytosol. 5,6-dihydro-5-fluorouracil amidohydrolase (EC 3.5.2.2), encoded by nbr:O3I_026960.
- H2O + 2 H+ + 2-Fluoro-3-ureidopropionic acid → alpha-Fluoro-beta-alanine + CO2 + NH3 in the cytosol. alpha-fluoro-beta-ureidopropionic acid amidohydrolase (EC 3.5.1.6), encoded by nbr:O3I_026965.

Genes: mmil:sm9_1399, nbr:O3I_005070, nbr:O3I_005075, mig:Metig_1011, cag:Cagg_3391, nbr:O3I_019570, msp:Mspyr1_03210, pjd:Pjdr2_3277, nbr:O3I_005400, dau:Daud_2046, nbr:O3I_002150, nbr:O3I_005410, brr:C1N80_08300, dpu:SU48_05640, djj:COP05_03410, nbr:O3I_026960, nbr:O3I_005085, nbr:O3I_014645, nbr:O3I_026965

Subsystem: Drug metabolism - other enzymes